One subsystem of NCI_H226 (SysBioChalmers/EnzymeConstrained_humanModels), a genome-scale metabolic model of Homo sapiens: 36 reactions and 9 genes.

1. Acyl Coenzyme A Oxidase, EC 1.3.3.6
   hexacosenoyl-CoA + O2 => H2O2 + trans,cis-2,17-hexacosadienoyl-CoA  (peroxisome)
   Genes: ACOX3 or ACOX1

2. Enoyl Coenzyme A Hydratase, EC 4.2.1.17
   H2O + trans,cis-2,17-hexacosadienoyl-CoA => 3(S)-hydroxy-hexacosenoyl-CoA  (peroxisome)
   Genes: HADHA and EHHADH and ECI1 and ECI2

3. 3-Hydroxyacyl Coenzyme A Dehydrogenase, EC 1.1.1.35, 1.1.1.211
   3(S)-hydroxy-hexacosenoyl-CoA + NAD+ => 3-oxo-hexacosenoyl-CoA + H+ + NADH  (peroxisome)
   Genes: ACAA1 and EHHADH and HSD17B4

4. Acetyl Coenzyme A C-Acyltransferase, EC 2.3.1.16
   3-oxo-hexacosenoyl-CoA + CoA => (15Z)-tetracosenoyl-CoA + acetyl-CoA  (peroxisome)
   Genes: ACAA1 and MYO5B

5. Acyl Coenzyme A Oxidase, EC 1.3.3.6
   (15Z)-tetracosenoyl-CoA + O2 => H2O2 + trans,cis-2,15-tetracosadienoyl-CoA  (peroxisome)
   Genes: ACOX3 or ACOX1

6. Enoyl Coenzyme A Hydratase, EC 4.2.1.17
   H2O + trans,cis-2,15-tetracosadienoyl-CoA => 3(S)-hydroxy-cis-15-tetracosaenoyl-CoA  (peroxisome)
   Genes: HADHA and EHHADH and ECI1 and ECI2

7. 3-Hydroxyacyl Coenzyme A Dehydrogenase, EC 1.1.1.35, 1.1.1.211
   3(S)-hydroxy-cis-15-tetracosaenoyl-CoA + NAD+ => 3-oxo-cis-15-tetracosaenoyl-CoA + H+ + NADH  (peroxisome)
   Genes: ACAA1 and EHHADH and HSD17B4

8. Acetyl Coenzyme A C-Acyltransferase, EC 2.3.1.16
   3-oxo-cis-15-tetracosaenoyl-CoA + CoA => (13Z)-docosenoyl-CoA + acetyl-CoA  (peroxisome)
   Genes: ACAA1 and MYO5B

9. Acyl Coenzyme A Oxidase, EC 1.3.3.6
   (13Z)-docosenoyl-CoA + O2 => H2O2 + trans,cis-2,13-docosadienoyl-CoA  (peroxisome)
   Genes: ACOX3 or ACOX1

10. Enoyl Coenzyme A Hydratase, EC 4.2.1.17
   H2O + trans,cis-2,13-docosadienoyl-CoA => 3(S)-hydroxy-13-cis-docosenoyl-CoA  (peroxisome)
   Genes: HADHA and EHHADH and ECI1 and ECI2

11. 3-Hydroxyacyl Coenzyme A Dehydrogenase, EC 1.1.1.35, 1.1.1.211
   3(S)-hydroxy-13-cis-docosenoyl-CoA + NAD+ => 3-oxo-13cis-docosenoyl-CoA + H+ + NADH  (peroxisome)
   Genes: ACAA1 and EHHADH and HSD17B4

12. Acetyl Coenzyme A C-Acyltransferase, EC 2.3.1.16
   3-oxo-13cis-docosenoyl-CoA + CoA => (11Z)-eicosenoyl-CoA + acetyl-CoA  (peroxisome)
   Genes: ACAA1 and MYO5B

13. Acyl Coenzyme A Oxidase, EC 1.3.3.6
   (11Z)-eicosenoyl-CoA + O2 => H2O2 + trans,cis-2,11-eicosadienoyl-CoA  (peroxisome)
   Genes: ACOX3 or ACOX1

14. Enoyl Coenzyme A Hydratase, EC 4.2.1.17
   H2O + trans,cis-2,11-eicosadienoyl-CoA => 3(S)-hydroxy-11-cis-eicosenoyl-CoA  (peroxisome)
   Genes: HADHA and EHHADH and ECI1 and ECI2

15. 3-Hydroxyacyl Coenzyme A Dehydrogenase, EC 1.1.1.35, 1.1.1.211
   3(S)-hydroxy-11-cis-eicosenoyl-CoA + NAD+ => 3-oxo-11-cis-eicosenoyl-CoA + H+ + NADH  (peroxisome)
   Genes: ACAA1 and EHHADH and HSD17B4

16. Acetyl Coenzyme A C-Acyltransferase, EC 2.3.1.16
   3-oxo-11-cis-eicosenoyl-CoA + CoA => acetyl-CoA + oleoyl-CoA  (peroxisome)
   Genes: ACAA1 and MYO5B

17. Acyl Coenzyme A Oxidase, EC 1.3.3.6
   O2 + oleoyl-CoA => H2O2 + trans,cis-octadeca-2,9-dienoyl-CoA  (peroxisome)
   Genes: ACOX3 or ACOX1

18. Enoyl Coenzyme A Hydratase, EC 4.2.1.17
   H2O + trans,cis-octadeca-2,9-dienoyl-CoA => (S)-3-hydroxyoleyleoyl-CoA  (peroxisome)
   Genes: HADHA and EHHADH and ECI1 and ECI2

19. 3-Hydroxyacyl Coenzyme A Dehydrogenase, EC 1.1.1.35, 1.1.1.211
   (S)-3-hydroxyoleyleoyl-CoA + NAD+ => 3-oxooleoyl-CoA + H+ + NADH  (peroxisome)
   Genes: ACAA1 and EHHADH and HSD17B4

20. Acetyl Coenzyme A C-Acyltransferase, EC 2.3.1.16
   3-oxooleoyl-CoA + CoA => 7-hexadecenoyl-CoA + acetyl-CoA  (peroxisome)
   Genes: ACAA1 and MYO5B

21. Acyl Coenzyme A Oxidase, EC 1.3.3.6
   7-hexadecenoyl-CoA + O2 => H2O2 + trans,cis-hexadeca-2,7-dienoyl-CoA  (peroxisome)
   Genes: ACOX3 or ACOX1
   Evidence: PMID 1047780, 8973539, 11135616

22. Enoyl Coenzyme A Hydratase, EC 4.2.1.17
   H2O + trans,cis-hexadeca-2,7-dienoyl-CoA => (S)-3-hydroxy-7-hexadecenoyl-CoA  (peroxisome)
   Genes: HADHA and EHHADH and ECI1 and ECI2
   Evidence: PMID 9920399, 10407780, 9568246, 7923814

23. 3-Hydroxyacyl Coenzyme A Dehydrogenase, EC 1.1.1.35, 1.1.1.211
   (S)-3-hydroxy-7-hexadecenoyl-CoA + NAD+ => 3-oxo-7-hexadecenoyl-CoA + H+ + NADH  (peroxisome)
   Genes: ACAA1 and EHHADH and HSD17B4
   Evidence: PMID 7923814, 8319713, 11427448, 9920399

24. Acetyl Coenzyme A C-Acyltransferase, EC 2.3.1.16
   3-oxo-7-hexadecenoyl-CoA + CoA => 5-tetradecenoyl-CoA + acetyl-CoA  (peroxisome)
   Genes: ACAA1 and MYO5B
   Evidence: PMID 7923814, 9920399, 9568246

25. Acyl Coenzyme A Oxidase, EC 1.3.3.6
   5-tetradecenoyl-CoA + O2 => H2O2 + trans,cis-myristo-2,5-dienoyl-CoA  (peroxisome)
   Genes: ACOX3 or ACOX1
   Evidence: PMID 1047780, 8973539, 11135616

26. Enoyl Coenzyme A Hydratase, EC 4.2.1.17
   H2O + trans,cis-myristo-2,5-dienoyl-CoA => cis-(3S)-hydroxytetradec-5-enoyl-CoA  (peroxisome)
   Genes: HADHA and EHHADH and ECI1 and ECI2
   Evidence: PMID 9568246, 7923814, 9920399, 10407780

27. 3-Hydroxyacyl Coenzyme A Dehydrogenase, EC 1.1.1.35, 1.1.1.211
   cis-(3S)-hydroxytetradec-5-enoyl-CoA + NAD+ => 3-oxomyrist-5-enoyl-CoA + H+ + NADH  (peroxisome)
   Genes: ACAA1 and EHHADH and HSD17B4
   Evidence: PMID 8319713, 11427448, 9920399, 7923814

28. Acetyl Coenzyme A C-Acyltransferase, EC 2.3.1.16
   3-oxomyrist-5-enoyl-CoA + CoA => (3Z)-dodecenoyl-CoA + acetyl-CoA  (peroxisome)
   Genes: ACAA1 and MYO5B
   Evidence: PMID 9920399, 9568246, 7923814

29. HMR_3364, EC 1.3.3.6
   O2 + palmitoleoyl-CoA => H2O2 + trans,cis-hexadeca-2,9-dienoyl-CoA  (peroxisome)
   Genes: ACOX3 or ACOX1
   Evidence: PMID 1047780, 8973539, 11135616

30. HMR_3365, EC 4.2.1.17
   H2O + trans,cis-hexadeca-2,9-dienoyl-CoA => (S)-3-hydroxypalmitoleoyl-CoA  (peroxisome)
   Genes: HADHA and EHHADH and ECI1 and ECI2
   Evidence: PMID 9920399, 10407780, 9568246, 7923814

31. HMR_3367, EC 1.1.1.35, 1.1.1.211
   (S)-3-hydroxypalmitoleoyl-CoA + NAD+ => 3-oxopalmitoleoyl-CoA + H+ + NADH  (peroxisome)
   Genes: ACAA1 and EHHADH and HSD17B4
   Evidence: PMID 7923814, 8319713, 11427448, 9920399

32. HMR_3368, EC 2.3.1.16
   3-oxopalmitoleoyl-CoA + CoA => (7Z)-tetradecenoyl-CoA + acetyl-CoA  (peroxisome)
   Genes: ACAA1 and MYO5B
   Evidence: PMID 7923814, 9920399, 9568246

33. HMR_3369, EC 1.3.3.6
   (7Z)-tetradecenoyl-CoA + O2 => H2O2 + trans,cis-myristo-2,7-dienoyl-CoA  (peroxisome)
   Genes: ACOX3 or ACOX1
   Evidence: PMID 1047780, 8973539, 11135616

34. HMR_3370, EC 4.2.1.17
   H2O + trans,cis-myristo-2,7-dienoyl-CoA => cis-(3S)-hydroxytetradec-7-enoyl-CoA  (peroxisome)
   Genes: HADHA and EHHADH and ECI1 and ECI2
   Evidence: PMID 9568246, 7923814, 9920399, 10407780

35. HMR_3372, EC 1.1.1.35, 1.1.1.211
   cis-(3S)-hydroxytetradec-7-enoyl-CoA + NAD+ => 3-oxomyrist-7-enoyl-CoA + H+ + NADH  (peroxisome)
   Genes: ACAA1 and EHHADH and HSD17B4
   Evidence: PMID 8319713, 11427448, 9920399, 7923814

36. HMR_3373, EC 2.3.1.16
   3-oxomyrist-7-enoyl-CoA + CoA => (5Z)-dodecenoyl-CoA + acetyl-CoA  (peroxisome)
   Genes: ACAA1 and MYO5B
   Evidence: PMID 9920399, 9568246, 7923814

Genes: ACOX3, ACOX1, HADHA, EHHADH, ECI1, ECI2, ACAA1, HSD17B4, MYO5B

Subsystem: Beta oxidation of unsaturated fatty acids (n-9) (peroxisomal)